Cofactor and Prosthetic Group Biosynthesis in Flexistipes sinusarabici DSM 4947
Subsystem of KBase model GCF_000218625.1, a genome-scale metabolic model of Flexistipes sinusarabici DSM 4947. It holds 4 reactions and 7 genes.
The model file names no subsystems; reactions are grouped by the subsystem or pathway that their identifiers have in BiGG, VMH, KEGG or MetaCyc, so a group may be only a fragment of its pathway.

reaction | equation | compartment | EC | gene rule | PMID
Biotin synthase | S-Adenosyl-L-methionine + S + Dethiobiotin -> L-Methionine + H+ + BIOT + 5'-Deoxyadenosine | cytosol | 2.8.1.6 | FLEXSI_RS03925 and FLEXSI_RS03025 | -
2C-methyl-D-erythritol 2,4 cyclodiphosphate dehydratase | NADH + H+ + 2-C-methyl-D-erythritol2-4-cyclodiphosphate -> H2O + NAD + 1-Hydroxy-2-methyl-2-butenyl 4-diphosphate | cytosol | - | FLEXSI_RS08335 | -
thiazole phosphate synthesis | ATP + L-Tyrosine + L-Cysteine + 1-deoxy-D-xylulose5-phosphate -> H2O + CO2 + PPi + AMP + L-Alanine + 2 H+ + 4-Methyl-5--2-phosphoethyl-thiazole + 4-Hydroxy-benzylalcohol | cytosol | - | FLEXSI_RS09100 and FLEXSI_RS08455 and FLEXSI_RS08950 and FLEXSI_RS10730 | -
S-adenosylmethione:2-demethylmenaquinone methyltransferase | S-Adenosyl-L-methionine + 2-Demethylmenaquinone 8 -> S-Adenosyl-homocysteine + H+ + Menaquinone 8 | cytosol | - | - | -

Genes: FLEXSI_RS03925, FLEXSI_RS03025, FLEXSI_RS08335, FLEXSI_RS09100, FLEXSI_RS08455, FLEXSI_RS08950, FLEXSI_RS10730